One carbon pool by folate in Leptotrichia hofstadii
Subsystem of 157688.7 (emmamglass/ProbioticsAndWomensHealth), a genome-scale metabolic model of Leptotrichia hofstadii. It holds 14 reactions and 12 genes.
The model file names no subsystems; reactions are grouped by the subsystem or pathway that their identifiers have in BiGG, VMH, KEGG or MetaCyc, so a group may be only a fragment of its pathway.
The model names genes by KEGG entries, such as lpil:LIP_0154. These are probably homologs, not this organism's own genes.

- 5-Formyltetrahydrofolate + ATP → ADP + Phosphate + 5-10-Methenyltetrahydrofolate in the cytosol. 5-Formyltetrahydrofolate Cyclo-Ligase (EC 6.3.3.2), encoded by lpil:LIP_0154 or lhf:JCM16775_2077.
- H+ + 10-Formyltetrahydrofolate ⇌ 5-10-Methenyltetrahydrofolate + H2O in the cytosol. Methenyltetrahydrofolate Cyclohydrolase (EC 3.5.4.9), encoded by lhf:JCM16775_2187.
- NADPH + 5-10-Methenyltetrahydrofolate ⇌ NADP + 5-10-Methylenetetrahydrofolate in the cytosol. Methylenetetrahydrofolate Dehydrogenase (Nadp+) (EC 1.5.1.5), encoded by lhf:JCM16775_2187.
- NADH + H+ + 5-10-Methylenetetrahydrofolate ⇌ NAD + 5-Methyltetrahydrofolate in the cytosol. 5-Methyltetrahydrofolate:Nad+ Oxidoreductase (EC 1.5.1.20), encoded by lhf:JCM16775_2089.
- NADPH + H+ + 5-10-Methylenetetrahydrofolate ⇌ NADP + 5-Methyltetrahydrofolate in the cytosol. 5,10-methylenetetrahydrofolate reductase (FADH)-(NADP) (EC 1.5.1.20), encoded by lhf:JCM16775_2089.
- N-Formyl-GAR + 2 H+ + Tetrahydrofolate ⇌ H2O + 5-10-Methenyltetrahydrofolate + GAR in the cytosol. N2-Formyl-N1-(5-phospho-D-ribosyl)glycinamide formyltransferase (EC 2.1.2.2), encoded by fpd:CTM68_10565 or lhf:JCM16775_1664.
- 10-Formyltetrahydrofolate + L-Methionyl-tRNA ⇌ N-Formylmethionyl-tRNA + H+ + Tetrahydrofolate in the cytosol. 10-Formyltetrahydrofolate:L-methionyl-tRNA N-formyltransferase (EC 2.1.2.9), encoded by tmr:Tmar_0918 or srb:P148_SR1C001G0826 or lhf:JCM16775_2189.
- Folate + 2 NADPH + 2 H+ ⇌ 2 NADP + Tetrahydrofolate in the cytosol. 5,6,7,8-Tetrahydrofolate:Nadp+ Oxidoreductase (EC 1.5.1.3), encoded by lhf:JCM16775_1850.
- NADP + Tetrahydrofolate ⇌ NADPH + H+ + Dihydrofolate in the cytosol. 5,6,7,8-tetrahydrofolate:NADP+ oxidoreductase (EC 1.5.1.3), encoded by lhf:JCM16775_1850.
- NAD + Dihydrofolate ⇌ NADH + H+ + Folate in the cytosol. Dihydrofolate:NAD+ oxidoreductase (EC 1.5.1.3), encoded by lhf:JCM16775_1850.
- 2 NAD + Tetrahydrofolate ⇌ 2 NADH + 2 H+ + Folate in the cytosol. 5,6,7,8-Tetrahydrofolate:NAD+ oxidoreductase (EC 1.5.1.3), encoded by lhf:JCM16775_1850.
- NADP + Dihydrofolate ⇌ NADPH + H+ + Folate in the cytosol. Dihydrofolate:NADP+ oxidoreductase (EC 1.5.1.3), encoded by lhf:JCM16775_1850.
- NADH + H+ + Dihydrofolate ⇌ NAD + Tetrahydrofolate in the cytosol. 5,6,7,8-Tetrahydrofolate:NAD+ oxidoreductase (EC 1.5.1.3), encoded by lhf:JCM16775_1850.
- ATP + Formate + Tetrahydrofolate ⇌ ADP + Phosphate + 10-Formyltetrahydrofolate in the cytosol. Formate--Tetrahydrofolate Ligase (EC 6.3.4.3), encoded by lhf:JCM16775_0811 or asac:ATHSA_0965.